Coxiella_burnetii_RSA_493_SEED_model (dengxiao01/model_contorl): Intracellular source/sink
Organism: Coxiella burnetii RSA 493
2 reactions.
The model file names no subsystems; reactions are grouped by the subsystem or pathway that their identifiers have in BiGG, VMH, KEGG or MetaCyc, so a group may be only a fragment of its pathway.

Boundary reactions, extracellular region, both ways: Na(+); L-valine.